AGORA2 Streptococcus mutans N3209: Cell wall biosynthesis
Organism: Streptococcus mutans N3209
61 reactions and 35 genes.

1. R07384
   CMP + 2 H+ + Plasmenylethanolamine ⇌ 1-Alkenyl-2-acylglycerol + CDP-ethanolamine(1-)  (cytosol)
   Genes: WP_002265282.1 or SMU75_RS01970

2. CDP-glycerol polyglycerophosphate glycerophosphotransferase
   N-Acetyl-beta-D-mannosaminyl-1,4-N-acetyl-D- glucosaminyldiphosphoundecaprenol + 45 CDPglycerol ⇌ 45 CMP + 45 H+ + Prenol-45n teichoic acid  (cytosol)

3. D-alanine-polyphosphoribitol ligase
   45 D-alanine + 45 ATP + Prenol-45n teichoic acid → 45 AMP + 45 H2O + 45 Diphosphate + Prenol-45n teichoic acid-alanine substituted  (cytosol)
   Genes: SMU75_RS06145 and (SMU75_RS06140 or dltC) and SMU75_RS06150 and SMU75_RS06135

4. Teichoic acid D-alanine substituted export
   Peptidoglycan polymer (n-1 subunits) + Prenol-45n teichoic acid-alanine substituted ⇌ glycerol teichoic acid (n=45), linked, D-ala substituted + Undecaprenyl phosphate  (cytosol)

5. UDP-N-acetylglucosamine:undecaprenylphosphate N-acetylglucosamine -1-phosphate transferase, EC 2.7.8.33
   UDP-N-acetyl-alpha-D-glucosamine(2-) + Undecaprenyl phosphate → UMP + Undecaprenyl diphospho N-acetyl-glucosamine  (cytosol)
   Genes: SMU75_RS04320

6. Minor teichoic acid synthesis (n=30)
   H2O + 30 UDP-N-acetyl-D-galactosamine(2-) + 30 UDPglucose ⇌ minor teichoic acid (acetylgalactosamine glucose phosphate, n=30) + 30 UDP + 30 UMP  (cytosol)

7. phospho-N-acetylmuramoyl-pentapeptide-transferase (gamma-glutamate), EC 2.7.8.13
   UDP-N-acetylmuramoyl-L-alanyl-gamma-D-glutamyl-L-lysyl-D-alanyl-D-alanine + Undecaprenyl phosphate → Undecaprenyl-diphospho-N-acetylmuramoyl-L-alanyl-gamma-D-glutamyl-L-lysyl-D-alanyl-D-alanine + UMP  (cytosol)
   Genes: SMU75_RS01970 or WP_002265282.1

8. UDP-N-acetylglucosamine-N-acetylmuramyl-(pentapeptide)pyrophosphoryl-undecaprenol N-acetylglucosamine transferase, EC 2.4.1.227
   Undecaprenyl-diphospho-N-acetylmuramoyl-L-alanyl-gamma-D-glutamyl-L-lysyl-D-alanyl-D-alanine + UDP-N-acetyl-alpha-D-glucosamine(2-) → H+ + Undecaprenyl-diphospho-N-acetylmuramoyl-(N-acetylglucosamine)-L-alanyl-gamma-D-glutamyl-L-lysyl-D-alanyl-D-alanine + UDP  (cytosol)
   Genes: WP_002289712.1 or SMU75_RS02255

9. glutamine synthetase (uaaGgla), EC 6.3.1.2
   ATP + Ammonium + Undecaprenyl-diphospho-N-acetylmuramoyl-(N-acetylglucosamine)-L-alanyl-gamma-D-glutamyl-L-lysyl-D-alanyl-D-alanine → ADP + H+ + phosphate + Undecaprenyl-diphospho-N-acetylmuramoyl-(N-acetylglucosamine)-L-alanyl-D-isoglutaminyl-L-lysyl-D-alanyl-D-alanine  (cytosol)
   Genes: SMU75_RS02495

10. phospho-N-acetylmuramoyl-pentapeptide-transferase (meso-2,6-diaminopimelate), EC 2.7.8.13
   Undecaprenyl phosphate + UDP-N-acetylmuramoyl-L-alanyl-D-glutamyl-meso-2,6-diaminopimeloyl-D-alanyl-D-alanine → Undecaprenyl-diphospho-N-acetylmuramoyl-L-alanyl-D-glutamyl-meso-2,6-diaminopimeloyl-D-alanyl-D-alanine + UMP  (cytosol)
   Genes: WP_002265282.1 or SMU75_RS01970

11. UDP-N-acetylglucosamine-N-acetylmuramyl-(pentapeptide)pyrophosphoryl-undecaprenol N-acetylglucosamine transferase, EC 2.4.1.227
   UDP-N-acetyl-alpha-D-glucosamine(2-) + Undecaprenyl-diphospho-N-acetylmuramoyl-L-alanyl-D-glutamyl-meso-2,6-diaminopimeloyl-D-alanyl-D-alanine → H+ + Undecaprenyl-diphospho-N-acetylmuramoyl-(N-acetylglucosamine)-L-ala-D-glu-meso-2,6-diaminopimeloyl-D-ala-D-ala + UDP  (cytosol)
   Genes: SMU75_RS02255 or WP_002289712.1

12. glutamine synthetase (uaagmda), EC 6.3.1.2
   ATP + Ammonium + Undecaprenyl-diphospho-N-acetylmuramoyl-(N-acetylglucosamine)-L-ala-D-glu-meso-2,6-diaminopimeloyl-D-ala-D-ala → ADP + H+ + phosphate + Undecaprenyl-diphospho-N-acetylmuramoyl-(N-acetylglucosamine)-L-alanyl-D-glutaminyl-meso-2,6-diaminopimeloyl-D-alanyl-D-alanine  (cytosol)
   Genes: SMU75_RS02495

13. Peptidoglycan subunit synthesis
   Peptidoglycan polymer (n-1 subunits) + H+ + Undecaprenyl-diphospho-N-acetylmuramoyl-(N-acetylglucosamine)-L-ala-D-glu-meso-2,6-diaminopimeloyl-D-ala-D-ala → Peptidoglycan polymer (n subunits) + CO2 + Undecaprenyl diphosphate  (cytosol)
   Genes: SMU75_RS02885 or SMU75_RS06525 or SMU75_RS01100

14. undecaprenyl-diphosphatase, EC 3.6.1.27
   H2O + Undecaprenyl diphosphate → H+ + phosphate + Undecaprenyl phosphate  (cytosol)
   Genes: SMU75_RS04330 or WP_002270787.1

15. Teichoic acid glucose substituted export
   Peptidoglycan polymer (n-1 subunits) + Prenol-45n teichoic acid-glucose substituted ⇌ glycerol teichoic acid (n=45), linked, glucose substituted + Undecaprenyl phosphate  (cytosol)

16. Teichoic acid unsubstituted export
   Peptidoglycan polymer (n-1 subunits) + Prenol-45n teichoic acid ⇌ glycerol teichoic acid (n=45), linked, unsubstituted + Undecaprenyl phosphate  (cytosol)

17. Polyglycerol-phosphate alpha-glucosyltransferase
   Prenol-45n teichoic acid + 45 UDPglucose ⇌ 45 H+ + Prenol-45n teichoic acid-glucose substituted + 45 UDP  (cytosol)

18. Ethanolamine ammonia-lyase, EC 4.3.1.7
   Ethanolamine → Acetaldehyde + Ammonium  (cytosol)
   Genes: SMU75_RS03730 or WP_002269365.1

19. glucosamine-1-phosphate N-acetyltransferase, EC 2.3.1.157
   Acetyl-CoA + D-Glucosamine 1-phosphate → N-Acetyl-D-glucosamine 1-phosphate + CoA + H+  (cytosol)
   Genes: 857125.3.1662_5_4.peg

20. glutamine synthetase (uaaAgld), EC 6.3.1.2
   ATP + Ammonium + Undecaprenyl-diphospho-N-acetylmuramoyl-(N-acetylglucosamine)-L-alanyl-D-glutamyl-L-lysyl-D-alanyl-D-alanine → ADP + H+ + phosphate + Undecaprenyl-diphospho-N-acetylmuramoyl-(N-acetylglucosamine)-L-alanyl-D-glutaminyl-L-lysyl-D-alanyl-D-alanine  (cytosol)
   Genes: SMU75_RS02495

21. Hexadecanoyl(palmitoyl)-glycerol-3-phosphate O-acyltransferase
   Glycerol 3-phosphate + fa6coa,Iso-C16:0 CoA Isohexadecanoyl-CoA ⇌ 1-hexadecanoyl-sn-glycerol 3-phosphate + CoA  (cytosol)
   Genes: plsY or (SMU75_RS03395 and SMU75_RS07415)

22. isoheptadecanoyl-UDP-glucosyltransferase (monoglucosyl)
   1,2-Diisoheptadecanoyl-sn-glycerol + UDPglucose ⇌ H+ + Monoglucosyl-1,2 diisoheptadecanoylglycerol + UDP  (cytosol)

23. isoheptadecanoyl-UDP-glucosyltransferase (diglucosyl)
   Monoglucosyl-1,2 diisoheptadecanoylglycerol + UDPglucose ⇌ Diglucosyl-1,2 diisoheptadecanoylglycerol + H+ + UDP  (cytosol)

24. isoheptadecanoyl-lipoteichoic acid synthesis (n=24), linked, unsubstituted, EC 2.7.8.12
   24 CDPglycerol + Diglucosyl-1,2 diisoheptadecanoylglycerol ⇌ 24 CMP + 24 H+ + Isoheptadecanoyllipoteichoic acid (n=24), linked, unsubstituted  (cytosol)

25. Isoheptadecanoyl-lipoteichoic acid synthesis n=24 linked glucose substituted
   Isoheptadecanoyllipoteichoic acid (n=24), linked, unsubstituted + 24 UDPglucose ⇌ 24 H+ + Isoheptadecanoyllipoteichoic acid (n=24), linked, glucose substituted + 24 UDP  (cytosol)

26. Isoheptadecanoyl-lipoteichoic acid synthesis n=24 unlinked D-alanine substituted
   24 D-alanine + 24 ATP + Isoheptadecanoyllipoteichoic acid (n=24), linked, unsubstituted → 24 AMP + 24 H2O + Isoheptadecanoyllipoteichoic acid (n=24), linked, D-alanine substituted + 24 Diphosphate  (cytosol)
   Genes: SMU75_RS06135

27. isoheptadecanoyl-lipoteichoic acid synthesis (n=24), linked, N-acetylglucosamine substituted, EC 2.7.8.-
   Isoheptadecanoyllipoteichoic acid (n=24), linked, unsubstituted + 24 UDP-N-acetyl-alpha-D-glucosamine(2-) ⇌ 24 H+ + Isoheptadecanoyllipoteichoic acid (n=24), linked, N-acetyl-D-glucosamine + 24 UDP  (cytosol)
   Genes: SMU75_RS04320

28. phosphoglucosamine mutase, EC 5.4.2.10
   D-Glucosamine 1-phosphate ⇌ D-Glucosamine 6-phosphate  (cytosol)
   Genes: 857125.3.95_3.peg

29. Stearoyl-glycerol-3-phosphate O-acyltransferase
   Glycerol 3-phosphate + Stearoyl-CoA (n-C18:0CoA) → 1-octadecanoyl-sn-glycerol 3-phosphate + CoA  (cytosol)
   Genes: plsY or (SMU75_RS07415 and SMU75_RS03395)

30. Stearoyl-UDP-glucosyltransferase monoglucosyl
   1,2-Diacyl-sn-glycerol (dioctadecanoyl, n-C18:0) + UDPglucose → H+ + Monoglucosyl-1,2 distearoylglycerol + UDP  (cytosol)

31. Stearoyl-UDP-glucosyltransferase diglucosyl
   Monoglucosyl-1,2 distearoylglycerol + UDPglucose → Diglucosyl-1,2 distearoylglycerol + H+ + UDP  (cytosol)

32. stearoyl-lipoteichoic acid synthesis (n=24), linked, unsubstituted, EC 2.7.8.12
   24 CDPglycerol + Diglucosyl-1,2 distearoylglycerol ⇌ 24 CMP + 24 H+ + Stearoyllipoteichoic acid (n=24), linked, unsubstituted  (cytosol)

33. Stearoyl-lipoteichoic acsd synthesis n=24 linked glucose substituted
   Stearoyllipoteichoic acid (n=24), linked, unsubstituted + 24 UDPglucose ⇌ 24 H+ + Stearoyllipoteichoic acid (n=24), linked, glucose substituted + 24 UDP  (cytosol)

34. Stearoyl-lipoteichoic acid synthesis n=24 unlinked D-alanine substituted
   24 D-alanine + 24 ATP + Stearoyllipoteichoic acid (n=24), linked, unsubstituted → 24 AMP + 24 H2O + 24 Diphosphate + Stearoyllipoteichoic acid (n=24), linked, D-alanine substituted  (cytosol)
   Genes: SMU75_RS06135

35. stearoyl-lipoteichoic acid synthesis (n=24), linked, N-acetylglucosamine substituted, EC 2.7.8.-
   Stearoyllipoteichoic acid (n=24), linked, unsubstituted + 24 UDP-N-acetyl-alpha-D-glucosamine(2-) ⇌ 24 H+ + Stearoyllipoteichoic acid (n=24), linked, N-acetyl-D-glucosamine + 24 UDP  (cytosol)
   Genes: SMU75_RS04320

36. Tetradecanoyl-CoA(myristoyl)-glycerol-3-phosphate O-acyltransferase
   Glycerol 3-phosphate + Tetradecanoyl-CoA (n-C14:0CoA) ⇌ 1-tetradecanoyl-sn-glycerol 3-phosphate + CoA  (cytosol)
   Genes: plsY or (SMU75_RS07415 and SMU75_RS03395)

37. DTDP-4-Dehydrorhamnose 3, 5-Epimerase, EC 5.1.3.13
   dTDP-4-dehydro-6-deoxy-alpha-D-glucose(2-) → dTDP-4-dehydro-6-deoxy-L-mannose(2-)  (cytosol)
   Genes: WP_002264623.1 or SMU75_RS08740

38. anteisoheptadecanoyl-lipoteichoic acid synthesis (n=24), linked, unsubstituted, EC 2.7.8.12
   24 CDPglycerol + Diglucosyl-1,2 dianteisoheptadecanoylglycerol ⇌ Anteisoheptadecanoyllipoteichoic acid (n=24), linked, unsubstituted + 24 CMP + 24 H+  (cytosol)

39. Anteisoheptadecanoyl-lipoteichoic acid synthesis n=24 linked glucose substituted
   Anteisoheptadecanoyllipoteichoic acid (n=24), linked, unsubstituted + 24 UDPglucose ⇌ Anteisoheptadecanoyllipoteichoic acid (n=24), linked, glucose substituted + 24 H+ + 24 UDP  (cytosol)

40. Anteisoheptadecanoyl-lipoteichoic acid synthesis n=24 unlinked D-alanine substituted
   Anteisoheptadecanoyllipoteichoic acid (n=24), linked, unsubstituted + 24 D-alanine + 24 ATP → Anteisoheptadecanoyllipoteichoic acid (n=24), linked, D-alanine substituted + 24 AMP + 24 H2O + 24 Diphosphate  (cytosol)
   Genes: SMU75_RS06135

41. anteisoheptadecanoyl-lipoteichoic acid synthesis (n=24), linked, N-acetylglucosamine substituted, EC 2.7.8.-
   Anteisoheptadecanoyllipoteichoic acid (n=24), linked, unsubstituted + 24 UDP-N-acetyl-alpha-D-glucosamine(2-) ⇌ Anteisoheptadecanoyllipoteichoic acid (n=24), linked, N-acetyl-D-glucosamine + 24 H+ + 24 UDP  (cytosol)
   Genes: SMU75_RS04320

42. Myristoyl-lipoteichoic acid synthesis n=24 unlinked D-alanine substituted
   24 D-alanine + 24 ATP + Myristoyllipoteichoic acid (n=24), linked, unsubstituted → 24 AMP + 24 H2O + Myristoyllipoteichoic acid (n=24), linked, D-alanine substituted + 24 Diphosphate  (cytosol)
   Genes: SMU75_RS06135

43. Palmitoyl-lipoteichoic acid synthesis n=24 unlinked D-alanine substituted
   24 D-alanine + 24 ATP + Palmitoyllipoteichoic acid (n=24), linked, unsubstituted → 24 AMP + 24 H2O + Palmitoyllipoteichoic acid (n=24), linked, D-alanine substituted + 24 Diphosphate  (cytosol)
   Genes: SMU75_RS06135

44. Anteisopentadecanoyl-lipoteichoic acid synthesis n=24 unlinked D-alanine substituted
   Anteisopentadecanoyllipoteichoic acid (n=24), linked, unsubstituted + 24 D-alanine + 24 ATP → Anteisopentadecanoyllipoteichoic acid (n=24), linked, D-alanine substituted + 24 AMP + 24 H2O + 24 Diphosphate  (cytosol)
   Genes: SMU75_RS06135

45. Isotetradecanoyl-lipoteichoic acid synthesis n=24 unlinked D-alanine substituted
   24 D-alanine + 24 ATP + Isotetradecanoyllipoteichoic acid (n=24), linked, unsubstituted → 24 AMP + 24 H2O + Isotetradecanoyllipoteichoic acid (n=24), linked, D-alanine substituted + 24 Diphosphate  (cytosol)
   Genes: SMU75_RS06135

46. Isopentadecanoyl-lipoteichoic acid synthesis n=24 unlinked D-alanine substituted
   24 D-alanine + 24 ATP + Isopentadecanoyllipoteichoic acid (n=24), linked, unsubstituted → 24 AMP + 24 H2O + Isopentadecanoyllipoteichoic acid (n=24), linked, D-alanine substituted + 24 Diphosphate  (cytosol)
   Genes: SMU75_RS06135

47. Isohexadecanoyl-lipoteichoic acid synthesis n=24 unlinked D-alanine substituted
   24 D-alanine + 24 ATP + Isohexadecanoyllipoteichoic acid (n=24), linked, unsubstituted → 24 AMP + 24 H2O + Isohexadecanoyllipoteichoic acid (n=24), linked, D-alanine substituted + 24 Diphosphate  (cytosol)
   Genes: SMU75_RS06135

48. myristoyl-lipoteichoic acid synthesis (n=24), linked, N-acetylglucosamine substituted, EC 2.7.8.-
   Myristoyllipoteichoic acid (n=24), linked, unsubstituted + 24 UDP-N-acetyl-alpha-D-glucosamine(2-) ⇌ 24 H+ + Myristoyllipoteichoic acid (n=24), linked, N-acetyl-D-glucosamine + 24 UDP  (cytosol)
   Genes: SMU75_RS04320

49. palmitoyl-lipoteichoic acid synthesis (n=24), linked, N-acetylglucosamine substituted, EC 2.7.8.-
   Palmitoyllipoteichoic acid (n=24), linked, unsubstituted + 24 UDP-N-acetyl-alpha-D-glucosamine(2-) ⇌ 24 H+ + Palmitoyllipoteichoic acid (n=24), linked, N-acetyl-D-glucosamine + 24 UDP  (cytosol)
   Genes: SMU75_RS04320

50. anteisopentadecanoyl-lipoteichoic acid synthesis (n=24), linked, N-acetylglucosamine substituted, EC 2.7.8.-
   Anteisopentadecanoyllipoteichoic acid (n=24), linked, unsubstituted + 24 UDP-N-acetyl-alpha-D-glucosamine(2-) ⇌ Anteisopentadecanoyllipoteichoic acid (n=24), linked, N-acetyl-D-glucosamine + 24 H+ + 24 UDP  (cytosol)
   Genes: SMU75_RS04320

51. isotetradecanoyl-lipoteichoic acid synthesis (n=24), linked, N-acetylglucosamine substituted, EC 2.7.8.-
   Isotetradecanoyllipoteichoic acid (n=24), linked, unsubstituted + 24 UDP-N-acetyl-alpha-D-glucosamine(2-) ⇌ 24 H+ + Isotetradecanoyllipoteichoic acid (n=24), linked, N-acetyl-D-glucosamine + 24 UDP  (cytosol)
   Genes: SMU75_RS04320

52. isopentadecanoyl-lipoteichoic acid synthesis (n=24), linked, N-acetylglucosamine substituted, EC 2.7.8.-
   Isopentadecanoyllipoteichoic acid (n=24), linked, unsubstituted + 24 UDP-N-acetyl-alpha-D-glucosamine(2-) ⇌ 24 H+ + Isopentadecanoyllipoteichoic acid (n=24), linked, N-acetyl-D-glucosamine + 24 UDP  (cytosol)
   Genes: SMU75_RS04320

53. isohexadecanoyl-lipoteichoic acid synthesis (n=24), linked, N-acetylglucosamine substituted, EC 2.7.8.-
   Isohexadecanoyllipoteichoic acid (n=24), linked, unsubstituted + 24 UDP-N-acetyl-alpha-D-glucosamine(2-) ⇌ 24 H+ + Isohexadecanoyllipoteichoic acid (n=24), linked, N-acetyl-D-glucosamine + 24 UDP  (cytosol)
   Genes: SMU75_RS04320

54. UDP-N-acetylenolpyruvoylglucosamine reductase, EC 1.1.1.158
   H+ + NADPH + UDP-N-acetyl-3-O-(1-carboxyvinyl)-D-glucosamine → NADP+ + UDP-N-acetylmuramate  (cytosol)
   Genes: murB or SMU75_RS04620

55. UDP-N-acetylmuramoyl-L-alanine synthetase, EC 6.3.2.8
   L-alanine + ATP + UDP-N-acetylmuramate → ADP + H+ + phosphate + UDP-N-acetylmuramoyl-L-alanine  (cytosol)
   Genes: SMU75_RS06330

56. UDP-N-acetylmuramoyl-L-alanyl-D-glutamate synthetase, EC 6.3.2.9
   ATP + D-Glutamate + UDP-N-acetylmuramoyl-L-alanine → ADP + H+ + phosphate + UDP-N-acetylmuramoyl-L-alanyl-D-glutamate  (cytosol)
   Genes: SMU75_RS02260 or WP_002283413.1

57. UDP-N-acetylmuramoyl-L-alanyl-D-glutamate:L-lysine ligase
   ATP + L-lysine + UDP-N-acetylmuramoyl-L-alanyl-D-glutamate ⇌ ADP + H+ + phosphate + UDP-N-acetylmuramoyl-L-alanyl-alpha-D-glutamyl-L-lysine  (cytosol)
   Genes: WP_019319603.1 or SMU75_RS02710

58. UDP-N-acetylmuramoyl-L-alanyl-D-glutamyl-meso-2,6-diaminopimelate synthetase, EC 6.3.2.13
   meso-2,6-Diaminoheptanedioate + ATP + UDP-N-acetylmuramoyl-L-alanyl-D-glutamate → ADP + H+ + phosphate + UDP-N-acetylmuramoyl-L-alanyl-D-gamma-glutamyl-meso-2,6-diaminopimelate  (cytosol)

59. UDP-N-acetylmuramoyl-L-alanyl-D-glutamyl-meso-2,6-diaminopimeloyl-D-alanyl-D-alanine synthetase, EC 6.3.2.15
   D-Alanyl-D-alanine + ATP + UDP-N-acetylmuramoyl-L-alanyl-D-gamma-glutamyl-meso-2,6-diaminopimelate → ADP + H+ + phosphate + UDP-N-acetylmuramoyl-L-alanyl-D-glutamyl-meso-2,6-diaminopimeloyl-D-alanyl-D-alanine  (cytosol)

60. Undecaprenyl diphosphate synthase, EC 2.5.1.31
   Farnesyl diphosphate + 8 Isopentenyl diphosphate → 8 Diphosphate + Undecaprenyl diphosphate  (cytosol)
   Genes: SMU75_RS01555

61. URFGTT, EC 2.1.1.-
   2-Octaprenyl-6-methoxy-1,4-benzoquinone + S-Adenosyl-L-methionine → 2-Octaprenyl-3-methyl-6-methoxy-1,4-benzoquinone + S-Adenosyl-L-homocysteine + H+  (cytosol)
   Genes: 857125.3.367_13.peg or 857125.3.369_13.peg

Genes: SMU75_RS04320, SMU75_RS06145, SMU75_RS06140, dltC, SMU75_RS06150, SMU75_RS06135, WP_019319603.1, SMU75_RS02710, WP_002265282.1, SMU75_RS01970, SMU75_RS03730, WP_002269365.1, 857125.3.1662_5_4.peg, SMU75_RS02495, plsY, SMU75_RS03395, SMU75_RS07415, SMU75_RS02885, SMU75_RS06525, SMU75_RS01100, 857125.3.95_3.peg, WP_002264623.1, SMU75_RS08740, WP_002289712.1, SMU75_RS02255, SMU75_RS02260, WP_002283413.1, SMU75_RS06330, murB, SMU75_RS04620, SMU75_RS04330, WP_002270787.1, SMU75_RS01555, 857125.3.367_13.peg, 857125.3.369_13.peg